Metabolic pathways - Nocardia terpenica (part 8 of 11)
KEGG pathway ntp01100
Organism: Nocardia terpenica (Prokaryotes > Bacteria > Actinomycetota > Nocardia)
Projected from a reference pathway through KEGG orthologs, so not all of it need apply to this organism.

## Further reactions
* 2-Oxoadipate <=> Glutaryl-CoA. 2-Oxoadipate + CoA + NAD+ <=> Glutaryl-CoA + CO2 + NADH + H+ (R01933, EC 1.2.1.-). Catalysed by dihydrolipoyl dehydrogenase: lpdA.
* Malonyl-[acyl-carrier protein] + Hexadecanoyl-[acp] <=> 3-Oxostearoyl-[acp]. Hexadecanoyl-[acp] + Malonyl-[acyl-carrier protein] <=> 3-Oxostearoyl-[acp] + Acyl-carrier protein + CO2 (R07762, EC 2.3.1.179, 2.3.1.-). Catalysed by 3-oxoacyl-[acyl-carrier-protein] synthase II: CRH09_04850, CRH09_04855, CRH09_05265, CRH09_09525, CRH09_21885, CRH09_21890; fatty acid synthase, bacteria type: CRH09_08550.
* 3-Oxostearoyl-[acp] <=> (3R)-3-Hydroxyoctadecanoyl-[acyl-carrier protein]. 3-Oxostearoyl-[acp] + NADPH + H+ <=> (3R)-3-Hydroxyoctadecanoyl-[acyl-carrier protein] + NADP+ (R07763, EC 1.1.1.100, 2.3.1.-). Catalysed by 3-oxoacyl-[acyl-carrier protein] reductase: CRH09_03395, CRH09_05310, CRH09_19940, CRH09_21875, CRH09_24595, CRH09_30035, CRH09_34720, CRH09_38465, CRH09_39110; fatty acid synthase, bacteria type: CRH09_08550.
* (3R)-3-Hydroxyoctadecanoyl-[acyl-carrier protein] <=> (2E)-Octadecenoyl-[acp]. (3R)-3-Hydroxyoctadecanoyl-[acyl-carrier protein] <=> (2E)-Octadecenoyl-[acp] + H2O (R07764, EC 2.3.1.-). Catalysed by fatty acid synthase, bacteria type: CRH09_08550.
* (2E)-Octadecenoyl-[acp] <=> Octadecanoyl-[acyl-carrier protein]. (2E)-Octadecenoyl-[acp] + NADH + H+ <=> Octadecanoyl-[acyl-carrier protein] + NAD+ (R07765, EC 2.3.1.-). Catalysed by fatty acid synthase, bacteria type: CRH09_08550.
* Retinol <=> Retinal. Retinol + NAD+ <=> Retinal + NADH + H+ (R02124, EC 1.1.1.1). Catalysed by alcohol dehydrogenase, propanol-preferring: CRH09_16320.
* CoA <=> Acyl-carrier protein. CoA + Apo-[acyl-carrier protein] <=> Adenosine 3',5'-bisphosphate + Acyl-carrier protein (R01625, EC 2.7.8.7, 2.7.8.-). Catalysed by holo-[acyl-carrier protein] synthase: CRH09_08555; enterobactin synthetase component D / holo-[acyl-carrier protein] synthase: CRH09_25945; 4'-phosphopantetheinyl transferase: CRH09_26845.
* Acyl-carrier protein <=> Pantetheine 4'-phosphate. Acyl-carrier protein + H2O <=> Pantetheine 4'-phosphate + Apo-[acyl-carrier protein] (R01623, EC 3.1.4.14). Catalysed by [acyl-carrier-protein] phosphodiesterase: CRH09_25975.
* Pantetheine 4'-phosphate <=> Dephospho-CoA. Dephospho-CoA + H2O <=> Pantetheine 4'-phosphate + AMP (R03036, EC 3.6.1.9). Catalysed by nucleoside triphosphate diphosphatase: CRH09_34650.
* Hexadecanoyl-[acp] <=> Hexadecenoyl-[acyl-carrier protein]. Hexadecanoyl-[acp] + 2 Reduced ferredoxin + Oxygen + 2 H+ <=> Hexadecenoyl-[acyl-carrier protein] + 2 Oxidized ferredoxin + 2 H2O (R08161, EC 1.14.19.2). Catalysed by acyl-[acyl-carrier protein] desaturase: CRH09_03940, CRH09_06570, CRH09_07570, CRH09_15870, CRH09_33845.
* Hexadecanoyl-[acp] <=> Palmitoyl-CoA. Hexadecanoyl-[acp] + CoA <=> Palmitoyl-CoA + Acyl-carrier protein (R10700, EC 2.3.1.-). Catalysed by fatty acid synthase, bacteria type: CRH09_08550.
* Malonyl-CoA <=> 3-Hydroxyhexadeca-4,6,8,10,12,14-hexaenoyl-[acp]. 8 Malonyl-CoA + 7 NADPH + 7 H+ + Acyl-carrier protein <=> 3-Hydroxyhexadeca-4,6,8,10,12,14-hexaenoyl-[acp] + 8 CoA + 8 CO2 + 6 H2O + 7 NADP+ (R11435). Catalysed by enediyne polyketide synthase: CRH09_15810.
* Acetoacetyl-CoA <=> Acetoacetate. ATP + Acetoacetate + CoA <=> AMP + Diphosphate + Acetoacetyl-CoA (R01357, EC 6.2.1.16). Catalysed by acetoacetyl-CoA synthetase: CRH09_36260.
* Acetoacetyl-CoA <=> (S)-3-Hydroxybutanoyl-CoA. (S)-3-Hydroxybutanoyl-CoA + NADP+ <=> Acetoacetyl-CoA + NADPH + H+ (R01976, EC 1.1.1.157). Catalysed by 3-hydroxybutyryl-CoA dehydrogenase: CRH09_37245.
* (S)-3-Hydroxybutanoyl-CoA <=> (R)-3-Hydroxybutanoyl-CoA (R03276, EC 5.1.2.3). Catalysed by 3-hydroxyacyl-CoA dehydrogenase / enoyl-CoA hydratase / 3-hydroxybutyryl-CoA epimerase: CRH09_02190.
* (R)-3-Hydroxybutanoyl-CoA <=> Poly-beta-hydroxybutyrate. n (R)-3-Hydroxybutanoyl-CoA <=> Poly-beta-hydroxybutyrate + n CoA (R04254, EC 2.3.1.304). Catalysed by poly[(R)-3-hydroxyalkanoate] polymerase subunit PhaC: CRH09_32365.
* Butanoyl-CoA <=> Crotonoyl-CoA. Butanoyl-CoA + NADP+ <=> Crotonoyl-CoA + NADPH + H+ (R09738, EC 1.3.1.86). Catalysed by crotonyl-CoA reductase: ccrA (CRH09_08285).
* 3-Oxopropanoate <=> beta-Alanine. beta-Alanine + 2-Oxoglutarate <=> 3-Oxopropanoate + L-Glutamate (R00908, EC 2.6.1.19, 2.6.1.55). Catalysed by 4-aminobutyrate aminotransferase: CRH09_25835; 4-aminobutyrate aminotransferase / (S)-3-amino-2-methylpropionate transaminase / 5-aminovalerate transaminase: gabT; taurine---2-oxoglutarate transaminase: CRH09_17175, CRH09_26105.
* Propanoyl-CoA <=> Propanoyl phosphate. Propanoyl-CoA + Orthophosphate <=> Propanoyl phosphate + CoA (R00921, EC 2.3.1.8). Catalysed by phosphate acetyltransferase: CRH09_37770.
* Propanoyl-CoA <=> 2-Methylacetoacetyl-CoA. Propanoyl-CoA + Acetyl-CoA <=> CoA + 2-Methylacetoacetyl-CoA (R00927, EC 2.3.1.16). Catalysed by acetyl-CoA acyltransferase: CRH09_03410, CRH09_03470, CRH09_06140, CRH09_32550, CRH09_38785.
* Propanoyl-CoA <=> Enzyme N6-(S-propyldihydrolipoyl)lysine. Propanoyl-CoA + Enzyme N6-(dihydrolipoyl)lysine <=> CoA + Enzyme N6-(S-propyldihydrolipoyl)lysine (R10998, EC 2.3.1.168). Catalysed by 2-oxoisovalerate dehydrogenase E2 component (dihydrolipoyl transacylase): CRH09_06715.
* 2-Chloro-3-oxoadipate <=> 2,5-Dichloro-4-oxohex-2-enedioate. 2,5-Dichloro-4-oxohex-2-enedioate + 2 NADH + 2 H+ <=> 2-Chloro-3-oxoadipate + Hydrochloric acid + 2 NAD+ (R06848, EC 1.3.1.32). Catalysed by maleylacetate reductase: CRH09_29775.
* 2,5-Dichloro-4-oxohex-2-enedioate <=> 2,5-Dichloro-carboxymethylenebut-2-en-4-olide. 2,5-Dichloro-carboxymethylenebut-2-en-4-olide + H2O <=> 2,5-Dichloro-4-oxohex-2-enedioate (R06835, EC 3.1.1.45). Catalysed by carboxymethylenebutenolidase: CRH09_01050, CRH09_07205, CRH09_16125, CRH09_19430.
* L-Glutamate <=> L-Glutamine. L-Glutamine + H2O <=> L-Glutamate + Ammonia (R00256, EC 3.5.1.2, 6.3.5.5). Catalysed by glutaminase: glsA (CRH09_14900); carbamoyl-phosphate synthase large subunit: CRH09_20435, carB; carbamoyl-phosphate synthase small subunit: CRH09_22475; phosphoribosylformylglycinamidine synthase subunit PurQ / glutaminase: CRH09_03725.
* L-Glutamate <=> D-Glutamate (R00260, EC 5.1.1.3). Catalysed by glutamate racemase: CRH09_30775, CRH09_36355.
* 2-Oxoglutarate <=> L-Glutamate. 2 L-Glutamate + NADP+ <=> L-Glutamine + 2-Oxoglutarate + NADPH + H+ (R00114, EC 1.4.1.13). Catalysed by glutamate synthase (NADPH) large chain: CRH09_00320; glutamate synthase (NADPH) small chain: gltD.
* L-Glutamate <=> (S)-1-Pyrroline-5-carboxylate. (S)-1-Pyrroline-5-carboxylate + NAD+ + 2 H2O <=> L-Glutamate + NADH + H+ (R00707, EC 1.2.1.88). Catalysed by 1-pyrroline-5-carboxylate dehydrogenase: pruA.
* 2-Oxoglutarate <=> L-Glutamate. L-Glutamate + NAD+ + H2O <=> 2-Oxoglutarate + Ammonia + NADH + H+ (R00243, EC 1.4.1.2). Catalysed by glutamate dehydrogenase: CRH09_09735.
* Glycine + 2-Oxoglutarate <=> Glyoxylate + L-Glutamate. Glycine + H2O + Oxygen <=> Glyoxylate + Ammonia + Hydrogen peroxide (R00366, EC 1.4.3.3). Catalysed by D-amino-acid oxidase: CRH09_29895.
* Glyoxylate <=> 2-Hydroxy-3-oxopropanoate. 2 Glyoxylate <=> 2-Hydroxy-3-oxopropanoate + CO2 (R00013, EC 4.1.1.47). Catalysed by tartronate-semialdehyde synthase: CRH09_09375.
* L-erythro-4-Hydroxyglutamate <=> L-1-Pyrroline-3-hydroxy-5-carboxylate. L-1-Pyrroline-3-hydroxy-5-carboxylate + NAD+ + 2 H2O <=> L-erythro-4-Hydroxyglutamate + NADH + H+ (R04444, EC 1.2.1.88). Catalysed by 1-pyrroline-5-carboxylate dehydrogenase: pruA.
* L-erythro-4-Hydroxyglutamate <=> L-1-Pyrroline-3-hydroxy-5-carboxylate. L-1-Pyrroline-3-hydroxy-5-carboxylate + NADP+ + 2 H2O <=> L-erythro-4-Hydroxyglutamate + NADPH + H+ (R04445, EC 1.2.1.88). Catalysed by 1-pyrroline-5-carboxylate dehydrogenase: pruA.
* L-erythro-4-Hydroxyglutamate <=> L-4-Hydroxyglutamate semialdehyde. L-erythro-4-Hydroxyglutamate + NADH + H+ <=> L-4-Hydroxyglutamate semialdehyde + NAD+ + H2O (R05051, EC 1.2.1.88). Catalysed by 1-pyrroline-5-carboxylate dehydrogenase: pruA.
* Glyoxylate <=> Glycolate. Glycolate + Acceptor <=> Glyoxylate + Reduced acceptor (R00476, EC 1.1.99.14). Catalysed by glycolate dehydrogenase FAD-linked subunit: CRH09_06625.
* L-Serine + Glyoxylate <=> Glycine + Hydroxypyruvate. L-Serine + Pyruvate <=> Hydroxypyruvate + L-Alanine (R00585, EC 2.6.1.51). Catalysed by alanine-glyoxylate transaminase / serine-glyoxylate transaminase / serine-pyruvate transaminase: CRH09_23565.
* Hydroxypyruvate <=> 2-Hydroxy-3-oxopropanoate (R01394, EC 5.3.1.22). Catalysed by hydroxypyruvate isomerase: CRH09_09385.
* Glycine <=> L-Threonine. L-Threonine <=> Glycine + Acetaldehyde (R00751, EC 4.1.2.48). Catalysed by threonine aldolase: CRH09_31705.
* alpha-Aminopropiononitrile <=> Alanine. alpha-Aminopropiononitrile + 2 H2O <=> Alanine + Ammonia (R03542, EC 3.5.5.1). Catalysed by nitrilase: CRH09_29555.
* gamma-Amino-gamma-cyanobutanoate <=> Glutamate. gamma-Amino-gamma-cyanobutanoate + 2 H2O <=> Glutamate + Ammonia (R01887, EC 3.5.5.1). Catalysed by nitrilase: CRH09_29555.
* Pyruvate <=> (S)-Lactate. (S)-Lactate + 2 Ferricytochrome c <=> Pyruvate + 2 Ferrocytochrome c + 2 H+ (R00196, EC 1.1.2.3). Catalysed by L-lactate dehydrogenase (cytochrome): CRH09_13735.
* (S)-Lactate <=> Acetate. (S)-Lactate + Oxygen <=> Acetate + CO2 + H2O (R00319, EC 1.13.12.4). Catalysed by lactate 2-monooxygenase: CRH09_01015.
* Acetate <=> Acetyl adenylate. ATP + Acetate <=> Diphosphate + Acetyl adenylate (R00316, EC 6.2.1.1). Catalysed by acetyl-CoA synthetase: acs, CRH09_31215.
* Acetyl adenylate <=> Acetyl-CoA. Acetyl adenylate + CoA <=> AMP + Acetyl-CoA (R00236, EC 6.2.1.1). Catalysed by acetyl-CoA synthetase: acs, CRH09_31215.
* Acetaldehyde <=> Acetate. Acetaldehyde + NAD+ + H2O <=> Acetate + NADH + H+ (R00710, EC 1.2.1.3). Catalysed by aldehyde dehydrogenase (NAD+): CRH09_02435, CRH09_05255, CRH09_19545.
* Acetaldehyde <=> Acetate. Acetaldehyde + NADP+ + H2O <=> Acetate + NADPH + H+ (R00711, EC 1.2.1.-). Catalysed by aldehyde dehydrogenase: CRH09_18230.
* Pyruvate <=> (R)-Lactate. (R)-Lactate + 2 Ferricytochrome c <=> Pyruvate + 2 Ferrocytochrome c + 2 H+ (R00197, EC 1.1.2.4). Catalysed by D-lactate dehydrogenase (cytochrome): CRH09_17010.
* Acetyl phosphate <=> Acetate. Acetyl phosphate + H2O <=> Acetate + Orthophosphate (R00317, EC 3.6.1.7). Catalysed by acylphosphatase: CRH09_28165.
* Pyruvate <=> L-Cysteine. L-Cysteine + H2O <=> Hydrogen sulfide + Pyruvate + Ammonia (R00782, EC 4.4.1.28). Catalysed by L-cysteine desulfidase: CRH09_02250, CRH09_04785.
* D-Alanine <=> D-Alanyl-D-alanine. ATP + 2 D-Alanine <=> ADP + Orthophosphate + D-Alanyl-D-alanine (R01150, EC 6.3.2.4). Catalysed by D-alanine-D-alanine ligase: CRH09_28300.
* Pyruvate <=> Mercaptopyruvate. Mercaptopyruvate + Thioredoxin <=> Hydrogen sulfide + Pyruvate + Thioredoxin disulfide (R03105, EC 2.8.1.2). Catalysed by thiosulfate/3-mercaptopyruvate sulfurtransferase: CRH09_03870, CRH09_06540, CRH09_06740.
* Pyruvate <=> Acetate. Pyruvate + Ubiquinone + H2O <=> Acetate + Ubiquinol + CO2 (R03145, EC 1.2.5.1). Catalysed by pyruvate dehydrogenase (quinone): CRH09_18620, CRH09_24265.
* L-Cysteine + [Enzyme]-cysteine <=> [Enzyme]-S-sulfanylcysteine. [Enzyme]-cysteine + L-Cysteine <=> [Enzyme]-S-sulfanylcysteine + L-Alanine (R07460, EC 2.8.1.7). Catalysed by cysteine desulfurase: CRH09_28695.
* 3-Sulfino-L-alanine <=> Hypotaurine. 3-Sulfino-L-alanine <=> Hypotaurine + CO2 (R02466, EC 4.1.1.15). Catalysed by glutamate decarboxylase: CRH09_03705.
* Taurine <=> L-Cysteate. L-Cysteate <=> Taurine + CO2 (R01682, EC 4.1.1.15). Catalysed by glutamate decarboxylase: CRH09_03705.
* Taurine <=> Sulfoacetaldehyde. Taurine + 2-Oxoglutarate <=> Sulfoacetaldehyde + L-Glutamate (R01684, EC 2.6.1.55). Catalysed by taurine---2-oxoglutarate transaminase: CRH09_17175, CRH09_26105.
* Phosphoenolpyruvate <=> Pyruvate. Nucleoside triphosphate + Pyruvate <=> NDP + Phosphoenolpyruvate (R02320, EC 2.7.1.40). Catalysed by pyruvate kinase: pyk.
* Phosphoenolpyruvate <=> Enolpyruvoyl-2-diphospho-5'-guanosine. Phosphoenolpyruvate + GTP <=> Enolpyruvoyl-2-diphospho-5'-guanosine + Diphosphate (R12646, EC 2.7.7.105). Catalysed by 2-phospho-L-lactate/phosphoenolpyruvate guanylyltransferase: cofC.
* Enolpyruvoyl-2-diphospho-5'-guanosine <=> Dehydro coenzyme F420-0. Enolpyruvoyl-2-diphospho-5'-guanosine + 7,8-Didemethyl-8-hydroxy-5-deazariboflavin <=> GMP + Dehydro coenzyme F420-0 (R12648, EC 2.7.8.28). Catalysed by LPPG:FO 2-phospho-L-lactate transferase: CRH09_32620.
* Dehydro coenzyme F420-0 <=> Coenzyme F420-0. Coenzyme F420-0 + FMN <=> Dehydro coenzyme F420-0 + Reduced FMN (R12720, EC 1.3.8.17). Catalysed by dehydro coenzyme F420 reductase / coenzyme F420-0:L-glutamate ligase / coenzyme F420-1:gamma-L-glutamate ligase: CRH09_32615.
* Oxaloacetate <=> L-Aspartate. L-Aspartate + H2O + Oxygen <=> Oxaloacetate + Ammonia + Hydrogen peroxide (R00357, EC 1.4.3.16). Catalysed by L-aspartate oxidase: CRH09_13105.
* 2-Oxoglutarate <=> Succinyl-CoA. 2-Oxoglutarate + CoA + NAD+ <=> Succinyl-CoA + CO2 + NADH + H+ (R08549, EC 1.2.1.105). Catalysed by dihydrolipoyl dehydrogenase: lpdA; multifunctional 2-oxoglutarate metabolism enzyme: kgd.
* D-Glutamate <=> D-Glutamine. D-Glutamine + H2O <=> D-Glutamate + Ammonia (R01579, EC 3.5.1.2). Catalysed by glutaminase: glsA; phosphoribosylformylglycinamidine synthase subunit PurQ / glutaminase: CRH09_03725.
* 5'-Methylthioadenosine <=> 5'-S-Methyl-5'-thioinosine. 5'-Methylthioadenosine + H2O <=> 5'-S-Methyl-5'-thioinosine + Ammonia (R09660, EC 3.5.4.31). Catalysed by 5-methylthioadenosine/S-adenosylhomocysteine deaminase: CRH09_08860.
* 2-Methylpropanoyl-CoA <=> 2-Methylprop-2-enoyl-CoA. 2-Methylpropanoyl-CoA + Acceptor <=> 2-Methylprop-2-enoyl-CoA + Reduced acceptor (R02661, EC 1.3.8.5, 1.3.8.7). Catalysed by acyl-CoA dehydrogenase: CRH09_03035, CRH09_09470, CRH09_16645, CRH09_21240, CRH09_31655, CRH09_37700; short-chain 2-methylacyl-CoA dehydrogenase: CRH09_36275.
* 2-Methylprop-2-enoyl-CoA <=> (S)-3-Hydroxyisobutyryl-CoA. 2-Methylprop-2-enoyl-CoA + H2O <=> (S)-3-Hydroxyisobutyryl-CoA (R04224, EC 4.2.1.17). Catalysed by enoyl-CoA hydratase: CRH09_06835, CRH09_09450, CRH09_24410, CRH09_28830; 3-hydroxyacyl-CoA dehydrogenase / enoyl-CoA hydratase / 3-hydroxybutyryl-CoA epimerase: CRH09_02190.
* (S)-3-Hydroxyisobutyrate <=> (S)-Methylmalonate semialdehyde. (S)-3-Hydroxyisobutyrate + NAD+ <=> (S)-Methylmalonate semialdehyde + NADH + H+ (R05066, EC 1.1.1.31). Catalysed by 3-hydroxyisobutyrate dehydrogenase: mmsB (CRH09_06830), CRH09_23600, CRH09_25110.
* (S)-Methylmalonate semialdehyde <=> Propanoyl-CoA. (S)-Methylmalonate semialdehyde + CoA + NAD+ <=> Propanoyl-CoA + CO2 + NADH + H+ (R00935, EC 1.2.1.27). Catalysed by malonate-semialdehyde dehydrogenase (acetylating) / methylmalonate-semialdehyde dehydrogenase: mmsA.
* (S)-Methylmalonate semialdehyde <=> Methylmalonate. (S)-Methylmalonate semialdehyde + NAD+ + H2O <=> Methylmalonate + NADH + H+ (R03869, EC 1.2.1.3). Catalysed by aldehyde dehydrogenase (NAD+): CRH09_02435, CRH09_05255, CRH09_19545.
* (S)-Methylmalonate semialdehyde <=> L-3-Aminoisobutanoate. L-3-Aminoisobutanoate + 2-Oxoglutarate <=> (S)-Methylmalonate semialdehyde + L-Glutamate (R04188, EC 2.6.1.22). Catalysed by 4-aminobutyrate aminotransferase / (S)-3-amino-2-methylpropionate transaminase / 5-aminovalerate transaminase: gabT.
* 2-Methylpropanoyl-CoA <=> [Dihydrolipoyllysine-residue (2-methylpropanoyl)transferase] S-(2-methylpropanoyl)dihydrolipoyllysine. 2-Methylpropanoyl-CoA + Enzyme N6-(dihydrolipoyl)lysine <=> CoA + [Dihydrolipoyllysine-residue (2-methylpropanoyl)transferase] S-(2-methylpropanoyl)dihydrolipoyllysine (R02662, EC 2.3.1.168). Catalysed by 2-oxoisovalerate dehydrogenase E2 component (dihydrolipoyl transacylase): CRH09_06715.
* Phenylpyruvate <=> 2-Hydroxyphenylacetate. Phenylpyruvate + Oxygen <=> 2-Hydroxyphenylacetate + CO2 (R01372, EC 1.13.11.27). Catalysed by 4-hydroxyphenylpyruvate dioxygenase: hppD.
* 2-Phenylacetamide <=> Phenylacetic acid. 2-Phenylacetamide + H2O <=> Phenylacetic acid + Ammonia (R02540, EC 3.5.1.4). Catalysed by amidase: CRH09_02835, CRH09_08590, CRH09_10935, CRH09_23135, CRH09_23725, CRH09_23810.
* Benzene-1,2,4-triol <=> 2-Maleylacetate. Benzene-1,2,4-triol + Oxygen <=> 2-Maleylacetate (R03891, EC 1.13.11.37). Catalysed by hydroxyquinol 1,2-dioxygenase: CRH09_15170, CRH09_29770.
* Benzene-1,2,4-triol <=> 3-Hydroxy-cis,cis-muconate. Benzene-1,2,4-triol + Oxygen <=> 3-Hydroxy-cis,cis-muconate (R04061, EC 1.13.11.37). Catalysed by hydroxyquinol 1,2-dioxygenase: CRH09_15170, CRH09_29770.
* Maleylpyruvate <=> 3-Fumarylpyruvate (R03868, EC 5.2.1.4). Catalysed by maleylpyruvate isomerase: CRH09_01105.
* L-Phenylalanine <=> 2-Phenylacetamide. L-Phenylalanine + Oxygen <=> 2-Phenylacetamide + CO2 (R00698, EC 1.11.1.21). Catalysed by catalase-peroxidase: katG (CRH09_26130).
* L-Phenylalanine <=> L-Tyrosine. Tetrahydrobiopterin + L-Phenylalanine + Oxygen <=> Dihydrobiopterin + L-Tyrosine + H2O (R01795, EC 1.14.16.1). Catalysed by phenylalanine-4-hydroxylase: CRH09_06320.
* 3-(4-Hydroxyphenyl)pyruvate <=> (S)-4-Hydroxymandelate. 3-(4-Hydroxyphenyl)pyruvate + Oxygen <=> (S)-4-Hydroxymandelate + CO2 (R06632, EC 1.13.11.46). Catalysed by 4-hydroxymandelate synthase: hppD (CRH09_30890).
* (S)-4-Hydroxymandelate <=> 4-Hydroxyphenylglyoxylate. (S)-4-Hydroxymandelate + Oxygen <=> 4-Hydroxyphenylglyoxylate + Hydrogen peroxide (R06633, EC 1.1.3.46). Catalysed by 4-hydroxymandelate oxidase: CRH09_30885.
* 4-Hydroxyphenylglyoxylate <=> L-4-Hydroxyphenylglycine. 4-Hydroxyphenylglyoxylate + L-Tyrosine <=> L-4-Hydroxyphenylglycine + 3-(4-Hydroxyphenyl)pyruvate (R06626, EC 2.6.1.103). Catalysed by (S)-3,5-dihydroxyphenylglycine transaminase: CRH09_30900.
* 4-Hydroxyphenylacetate <=> 3,4-Dihydroxyphenylacetate. 4-Hydroxyphenylacetate + Oxygen + NADH + H+ <=> 3,4-Dihydroxyphenylacetate + NAD+ + H2O (R02698, EC 1.14.14.9). Catalysed by 4-hydroxyphenylacetate 3-monooxygenase: CRH09_09070.
* Mandelonitrile <=> Prunasin. Prunasin + H2O <=> Mandelonitrile + D-Glucose (R02558, EC 3.2.1.21). Catalysed by beta-glucosidase: CRH09_16080; beta-glucosidase: CRH09_20875, CRH09_29390, CRH09_34470.
* Prunasin <=> Amygdalin. Prunasin + D-Glucose <=> Amygdalin + H2O (R02985, EC 3.2.1.21). Catalysed by beta-glucosidase: CRH09_16080; beta-glucosidase: CRH09_20875, CRH09_29390, CRH09_34470.
* Quercetin <=> Isoquercitrin. Isoquercitrin + H2O <=> Quercetin + beta-D-Glucose (R13065, EC 3.2.1.21). Catalysed by beta-glucosidase: CRH09_16080; beta-glucosidase: CRH09_20875, CRH09_29390, CRH09_34470.
* Feruloyl-CoA <=> 4-Hydroxy-3-methoxyphenyl-beta-hydroxypropanoyl-CoA. Feruloyl-CoA + H2O <=> 4-Hydroxy-3-methoxyphenyl-beta-hydroxypropanoyl-CoA (R05772, EC 4.1.2.61). Catalysed by feruloyl-CoA hydratase/lyase: CRH09_15840.
* 4-Hydroxy-3-methoxyphenyl-beta-hydroxypropanoyl-CoA <=> 4-Hydroxy-3-methoxy-benzaldehyde. 4-Hydroxy-3-methoxyphenyl-beta-hydroxypropanoyl-CoA <=> 4-Hydroxy-3-methoxy-benzaldehyde + Acetyl-CoA (R05773, EC 4.1.2.61). Catalysed by feruloyl-CoA hydratase/lyase: CRH09_15840.
* 4-Coumaryl alcohol <=> p-Hydroxyphenyl lignin (R04007, EC 1.11.1.21). Catalysed by catalase-peroxidase: katG.
* Coniferyl alcohol <=> Guaiacyl lignin (R02596, EC 1.11.1.21). Catalysed by catalase-peroxidase: katG.
* Sinapyl alcohol <=> Syringyl lignin (R03919, EC 1.11.1.21). Catalysed by catalase-peroxidase: katG.
* Itaconate <=> Itaconyl-CoA. ATP + Itaconate + CoA <=> ADP + Orthophosphate + Itaconyl-CoA (R02404, EC 6.2.1.5). Catalysed by succinyl-CoA synthetase alpha subunit: CRH09_35610; succinyl-CoA synthetase beta subunit: CRH09_35615.
* 2-Aminomuconate <=> gamma-Oxalocrotonate. 2-Aminomuconate + H2O <=> gamma-Oxalocrotonate + Ammonia (R03887, EC 3.5.99.5). Catalysed by 2-aminomuconate deaminase: CRH09_30235.
* 2-Deoxy-5-keto-D-gluconic acid 6-phosphate <=> 2-Deoxy-5-keto-D-gluconic acid. 2-Deoxy-5-keto-D-gluconic acid + ATP <=> 2-Deoxy-5-keto-D-gluconic acid 6-phosphate + ADP (R05661, EC 2.7.1.92). Catalysed by 5-dehydro-2-deoxygluconokinase: iolC (CRH09_28420).
* D-Fructose 6-phosphate <=> D-Fructose 1,6-bisphosphate. Diphosphate + D-Fructose 6-phosphate <=> Orthophosphate + D-Fructose 1,6-bisphosphate (R00764, EC 2.7.1.90). Catalysed by ATP-dependent phosphofructokinase / diphosphate-dependent phosphofructokinase: CRH09_28585.
* GTP <=> GMP. GTP + H2O <=> GMP + Diphosphate (R00426, EC 3.6.1.9). Catalysed by nucleoside triphosphate diphosphatase: CRH09_34650.
* GTP <=> Guanosine 3'-diphosphate 5'-triphosphate. ATP + GTP <=> AMP + Guanosine 3'-diphosphate 5'-triphosphate (R00429, EC 2.7.6.5). Catalysed by GTP diphosphokinase / guanosine-3',5'-bis(diphosphate) 3'-diphosphatase: CRH09_22780.
* Guanosine 3'-diphosphate 5'-triphosphate <=> Guanosine 3',5'-bis(diphosphate). Guanosine 3'-diphosphate 5'-triphosphate + H2O <=> Guanosine 3',5'-bis(diphosphate) + Orthophosphate (R03409, EC 3.6.1.11, 3.6.1.40). Catalysed by exopolyphosphatase / guanosine-5'-triphosphate,3'-diphosphate pyrophosphatase: CRH09_34545, CRH09_37005.
* Guanosine 3',5'-bis(diphosphate) <=> GDP. Guanosine 3',5'-bis(diphosphate) + H2O <=> GDP + Diphosphate (R00336, EC 3.1.7.2). Catalysed by GTP diphosphokinase / guanosine-3',5'-bis(diphosphate) 3'-diphosphatase: CRH09_22780.
* GDP <=> GTP. GTP + Pyruvate <=> GDP + Phosphoenolpyruvate (R00430, EC 2.7.1.40). Catalysed by pyruvate kinase: pyk.
* GTP <=> 3',5'-Cyclic GMP. GTP <=> 3',5'-Cyclic GMP + Diphosphate (R00434, EC 4.6.1.1). Catalysed by adenylate cyclase: CRH09_00150, CRH09_34090, CRH09_38595; adenylate cyclase, class 2: cyaB (CRH09_13645), CRH09_18110.
* Guanosine <=> Guanine. Guanosine + H2O <=> Guanine + D-Ribose (R01677, EC 3.2.2.1). Catalysed by purine nucleosidase: CRH09_21295.
* Guanine <=> GMP. GMP + Diphosphate <=> Guanine + 5-Phospho-alpha-D-ribose 1-diphosphate (R01229, EC 2.4.2.8). Catalysed by hypoxanthine phosphoribosyltransferase: hpt (CRH09_02825).
* Xanthosine <=> Xanthine. Xanthosine + H2O <=> Xanthine + D-Ribose (R02143, EC 3.2.2.1). Catalysed by purine nucleosidase: CRH09_21295.
* Xanthine <=> Xanthosine 5'-phosphate. Xanthosine 5'-phosphate + Diphosphate <=> Xanthine + 5-Phospho-alpha-D-ribose 1-diphosphate (R02142, EC 2.4.2.8). Catalysed by hypoxanthine phosphoribosyltransferase: hpt.
* Xanthosine 5'-phosphate <=> Xanthosine. Xanthosine 5'-phosphate + H2O <=> Xanthosine + Orthophosphate (R02719, EC 3.1.3.5). Catalysed by 5'-nucleotidase: CRH09_16345; 5'-nucleotidase: CRH09_37795.
* Xanthosine <=> Xanthine. Xanthosine + Orthophosphate <=> Xanthine + alpha-D-Ribose 1-phosphate (R02297, EC 2.4.2.1). Catalysed by purine-nucleoside phosphorylase: CRH09_06395.
* dGTP <=> dGMP. dGTP + H2O <=> dGMP + Diphosphate (R01855, EC 3.6.1.-). Catalysed by XTP/dITP diphosphohydrolase: rdgB (CRH09_07285).
* dGTP <=> Deoxyguanosine. dGTP + H2O <=> Deoxyguanosine + Triphosphate (R01856, EC 3.1.5.1). Catalysed by dGTPase: CRH09_11050.
* Deoxyguanosine <=> dGMP. dGMP + H2O <=> Deoxyguanosine + Orthophosphate (R01968, EC 3.1.3.5). Catalysed by 5'-nucleotidase: CRH09_16345; 5'-nucleotidase: CRH09_37795.
* Deoxyguanosine <=> Guanine. Deoxyguanosine + Orthophosphate <=> Guanine + 2-Deoxy-D-ribose 1-phosphate (R01969, EC 2.4.2.1). Catalysed by purine-nucleoside phosphorylase: CRH09_06395.
* Dihydrofolate <=> Folate. Dihydrofolate + NAD+ <=> Folate + NADH + H+ (R02235, EC 1.5.1.3). Catalysed by dihydrofolate reductase: CRH09_31775, CRH09_35720.
* Folate <=> Tetrahydrofolate. Tetrahydrofolate + 2 NAD+ <=> Folate + 2 NADH + 2 H+ (R00937, EC 1.5.1.3). Catalysed by dihydrofolate reductase: CRH09_31775, CRH09_35720.
* Tetrahydrofolate <=> 10-Formyltetrahydrofolate. 10-Formyltetrahydrofolate + H2O <=> Formate + Tetrahydrofolate (R00944, EC 3.5.1.10). Catalysed by formyltetrahydrofolate deformylase: purU (CRH09_37115).
* Folinic acid <=> 5,10-Methenyltetrahydrofolate. ATP + Folinic acid + H+ <=> ADP + Orthophosphate + 5,10-Methenyltetrahydrofolate (R02301, EC 6.3.3.2). Catalysed by 5-formyltetrahydrofolate cyclo-ligase: CRH09_35455.
* Tetrahydrofolate <=> 10-Formyltetrahydrofolate. L-Methionyl-tRNA + 10-Formyltetrahydrofolate <=> Tetrahydrofolate + N-Formylmethionyl-tRNA (R03940, EC 2.1.2.9). Catalysed by methionyl-tRNA formyltransferase: CRH09_05185, CRH09_09125, CRH09_22400.
* Tetrahydrofolate <=> 5,10-Methenyltetrahydrofolate. 5'-Phosphoribosylglycinamide + 5,10-Methenyltetrahydrofolate + H2O <=> 5'-Phosphoribosyl-N-formylglycinamide + Tetrahydrofolate (R04326, EC 2.1.2.2). Catalysed by phosphoribosylglycinamide formyltransferase 1: CRH09_35595.
* Folate <=> Tetrahydrofolate. Tetrahydrofolate + 2 NADP+ <=> Folate + 2 NADPH + 2 H+ (R00940, EC 1.5.1.3). Catalysed by dihydrofolate reductase: CRH09_31775, CRH09_35720.
* Dihydrofolate <=> Folate. Dihydrofolate + NADP+ <=> Folate + NADPH + H+ (R02236, EC 1.5.1.3). Catalysed by dihydrofolate reductase: CRH09_31775, CRH09_35720.
* L-Methionine <=> Methanethiol. O-Acetyl-L-homoserine + Methanethiol <=> L-Methionine + Acetate (R00651, EC 2.5.1.49). Catalysed by O-acetylhomoserine (thiol)-lyase: CRH09_06120.
* Thiosulfate <=> Sulfite. Thiosulfate + Cyanide ion <=> Sulfite + Thiocyanate (R01931, EC 2.8.1.1). Catalysed by thiosulfate/3-mercaptopyruvate sulfurtransferase: CRH09_03870, CRH09_06540, CRH09_06740.
* Adenylyl sulfate <=> P1,P4-Bis(5'-adenosyl)tetraphosphate. Adenylyl sulfate + ATP <=> Sulfate + P1,P4-Bis(5'-adenosyl)tetraphosphate (R01618, EC 2.7.7.53). Catalysed by ATP adenylyltransferase: CRH09_23180.
* AMP <=> Adenine. AMP + H2O <=> Adenine + D-Ribose 5-phosphate (R00182, EC 3.2.2.4). Catalysed by AMP nucleosidase: CRH09_20705.
* AMP <=> Adenosine. ATP + Adenosine <=> ADP + AMP (R00185, EC 2.7.1.20). Catalysed by adenosine kinase: CRH09_12330.
* Adenosine <=> Adenine. Adenosine + H2O <=> Adenine + D-Ribose (R01245, EC 3.2.2.1). Catalysed by purine nucleosidase: CRH09_21295.
* Adenosine <=> Adenine. Adenosine + Orthophosphate <=> Adenine + alpha-D-Ribose 1-phosphate (R01561, EC 2.4.2.1). Catalysed by purine-nucleoside phosphorylase: CRH09_06395; purine-nucleoside/S-methyl-5'-thioadenosine phosphorylase / adenosine deaminase: CRH09_12695.
* AMP <=> Adenine. AMP + Diphosphate <=> Adenine + 5-Phospho-alpha-D-ribose 1-diphosphate (R00190, EC 2.4.2.7). Catalysed by adenine phosphoribosyltransferase: CRH09_22885.
* P1,P4-Bis(5'-adenosyl)tetraphosphate <=> ADP. ADP + ATP <=> Orthophosphate + P1,P4-Bis(5'-adenosyl)tetraphosphate (R00126, EC 2.7.7.53). Catalysed by ATP adenylyltransferase: CRH09_23180.
* ATP <=> AMP. ATP + H2O <=> AMP + Diphosphate (R00087, EC 3.6.1.9). Catalysed by nucleoside triphosphate diphosphatase: CRH09_34650.
* ATP <=> 3',5'-Cyclic AMP. ATP <=> 3',5'-Cyclic AMP + Diphosphate (R00089, EC 4.6.1.1). Catalysed by adenylate cyclase: CRH09_00150, CRH09_34090, CRH09_38595; adenylate cyclase, class 2: cyaB, CRH09_18110.
* 3',5'-Cyclic AMP <=> AMP. 3',5'-Cyclic AMP + H2O <=> AMP (R00191, EC 3.1.4.53). Catalysed by 3',5'-cyclic-AMP phosphodiesterase: CRH09_04370, CRH09_06865, CRH09_11305, CRH09_34615.
* dATP <=> dADP. dATP + Pyruvate <=> dADP + Phosphoenolpyruvate (R01138, EC 2.7.1.40). Catalysed by pyruvate kinase: pyk.
* dADP <=> dAMP. ATP + dAMP <=> ADP + dADP (R01547, EC 2.7.4.3). Catalysed by adenylate kinase: CRH09_05400.
* dAMP <=> Deoxyadenosine. dAMP + H2O <=> Deoxyadenosine + Orthophosphate (R02088, EC 3.1.3.5). Catalysed by 5'-nucleotidase: CRH09_16345; 5'-nucleotidase: CRH09_37795.
* Deoxyadenosine <=> Deoxyinosine. Deoxyadenosine + H2O <=> Deoxyinosine + Ammonia (R02556, EC 3.5.4.4). Catalysed by adenosine deaminase: CRH09_06355.
* Deoxyadenosine <=> Adenine. Deoxyadenosine + Orthophosphate <=> Adenine + 2-Deoxy-D-ribose 1-phosphate (R02557, EC 2.4.2.1). Catalysed by purine-nucleoside phosphorylase: CRH09_06395.
* Dimethyl sulfone <=> Methanesulfonic acid. Dimethyl sulfone + 2 Reduced FMN + 2 Oxygen <=> Methanesulfonic acid + Formaldehyde + 2 FMN + 2 H2O (R10203, EC 1.14.14.35). Catalysed by dimethylsulfone monooxygenase: sfnG (CRH09_02040).
